iML976 (RamanLab/minRerouting): Histidine metabolism
Organism: Escherichia coli str. K-12 substr. MG1655
10 reactions and 9 genes.
The model file names no subsystems; reactions are grouped by the subsystem or pathway that their identifiers have in BiGG, VMH, KEGG or MetaCyc, so a group may be only a fragment of its pathway.

1. Phosphoribosylpyrophosphate synthetase (PRPPS), EC 2.7.6.1
   ATP + Alpha-D-Ribose 5-phosphate <=> AMP + H+ + 5-Phospho-alpha-D-ribose 1-diphosphate  (cytosol)
   Genes: prs

2. ATP phosphoribosyltransferase (ATPPRT), EC 2.4.2.17
   ATP + 5-Phospho-alpha-D-ribose 1-diphosphate => Diphosphate + 1-(5-Phosphoribosyl)-ATP  (cytosol)
   Genes: hisG

3. Phosphoribosyl-ATP pyrophosphatase (PRATPP), EC 3.6.1.31
   H2O + 1-(5-Phosphoribosyl)-ATP => H+ + Diphosphate + 1-(5-Phosphoribosyl)-AMP  (cytosol)
   Genes: hisI

4. Phosphoribosyl-AMP cyclohydrolase (PRAMPC), EC 3.5.4.19
   H2O + 1-(5-Phosphoribosyl)-AMP => 1-(5-Phosphoribosyl)-5-[(5-phosphoribosylamino)methylideneamino]imidazole-4-carboxamide  (cytosol)
   Genes: hisI

5. 1-(5-phosphoribosyl)-5-[(5-phosphoribosylamino)methylideneamino)imidazole-4-carboxamide isomerase (PRMICI), EC 5.3.1.16
   1-(5-Phosphoribosyl)-5-[(5-phosphoribosylamino)methylideneamino]imidazole-4-carboxamide <=> 5-[(5-phospho-1-deoxyribulos-1-ylamino)methylideneamino]-1-(5-phosphoribosyl)imidazole-4-carboxamide  (cytosol)
   Genes: hisA

6. Imidazole-glycerol-3-phosphate synthase (IG3PS), EC 2.4.2.-, 4.1.3.-, 4.3.2.
   L-Glutamine + 5-[(5-phospho-1-deoxyribulos-1-ylamino)methylideneamino]-1-(5-phosphoribosyl)imidazole-4-carboxamide => 5-Amino-1-(5-Phospho-D-ribosyl)imidazole-4-carboxamide + D-erythro-1-(Imidazol-4-yl)glycerol 3-phosphate + L-Glutamate + H+  (cytosol)
   Genes: hisH and hisF

7. Imidazoleglycerol-phosphate dehydratase (IGPDH), EC 4.2.1.19
   D-erythro-1-(Imidazol-4-yl)glycerol 3-phosphate => H2O + 3-(Imidazol-4-yl)-2-oxopropyl phosphate  (cytosol)
   Genes: hisB

8. Histidinol-phosphate transaminase (HSTPT), EC 2.6.1.9
   L-Glutamate + 3-(Imidazol-4-yl)-2-oxopropyl phosphate => 2-Oxoglutarate + L-Histidinol phosphate  (cytosol)
   Genes: hisC

9. Histidinol-phosphatase (HISTP), EC 3.1.3.15
   H2O + L-Histidinol phosphate => L-Histidinol + Phosphate  (cytosol)
   Genes: hisB

10. Histidinol dehydrogenase (HISTD), EC 1.1.1.23
   H2O + L-Histidinol + 2 NAD+ => 3 H+ + L-Histidine + 2 NADH  (cytosol)
   Genes: hisD